Cardiolipin Biosynthesis CL(i-13:0/i-21:0/i-22:0/a-13:0) (SMP0060131, PW061079)

Organism: Homo sapiens
Category: Disease

Description
Cardiolipin (CL) is an important component of the inner mitochondrial membrane where it constitutes about 20% of the total lipid composition. It is essential for the optimal function of numerous enzymes that are involved in mitochondrial energy metabolism. (Wikipedia) Cardiolipin biosynthesis occurs mainly in the mitochondria, but there also exists an alternative synthesis route for CDP-diacylglycerol that takes place in the endoplasmic reticulum. This second route may supplement this pathway. All membrane-localized enzymes are coloured dark green in the image. First, dihydroxyacetone phosphate (or glycerone phosphate) from glycolysis is used by the cytosolic enzyme glycerol-3-phosphate dehydrogenase [NAD(+)] to synthesize sn-glycerol 3-phosphate. Second, the mitochondrial outer membrane enzyme glycerol-3-phosphate acyltransferase esterifies an acyl-group to the sn-1 position of sn-glycerol 3-phosphate to form 1-acyl-sn-glycerol 3-phosphate (lysophosphatidic acid or LPA). Third, the enzyme 1-acyl-sn-glycerol-3-phosphate acyltransferase converts LPA into phosphatidic acid (PA or 1,2-diacyl-sn-glycerol 3-phosphate) by esterifying an acyl-group to the sn-2 position of the glycerol backbone. PA is then transferred to the inner mitochondrial membrane to continue cardiolipin synthesis. Fourth, magnesium-dependent phosphatidate cytidylyltransferase catalyzes the conversion of PA into CDP-diacylglycerol. Fifth, CDP-diacylglycerol--glycerol-3-phosphate 3-phosphatidyltransferase synthesizes phosphatidylglycerophosphate (PGP). Sixth, phosphatidylglycerophosphatase and protein-tyrosine phosphatase dephosphorylates PGP to form phosphatidylglycerol (PG). Last, cardiolipin synthase catalyzes the synthesis of cardiolipin by transferring a phosphatidyl group from a second CDP-diacylglycerol to PG. It requires a divalent metal cation cofactor. Newly synthesized cardiolipins undergo remodeling, a process carried out by the enzyme tafazzin. A mutated tafazzin gene disrupts this post-synthetic remodeling and causes Barth syndrome (BTHS), an X-linked human disease (PMID: 16973164). BTHS patients seem to lack acyl specificity and consequently, many potential cardiolipin species can exist (PMID: 16226238).

Reactions
1. NADH + Dihydroxyacetone phosphate + Hydrogen Ion => NAD + Glycerol 3-phosphate; catalysed by Glycerol-3-phosphate dehydrogenase [NAD(+)], cytoplasmic (GPD1)
2. Isotridecanoyl-CoA + Glycerol 3-phosphate => Coenzyme A + LPA(i-13:0/0:0); catalysed by Glycerol-3-phosphate acyltransferase 1, mitochondrial (GPAM)
3. LPA(i-13:0/0:0) + Isoheneicosanoyl-CoA => Coenzyme A + PA(i-13:0/i-21:0); catalysed by 1-acyl-sn-glycerol-3-phosphate acyltransferase epsilon (AGPAT5)
4. Cytidine triphosphate + PA(i-13:0/i-21:0) => CDP-DG(i-13:0/i-21:0) + Pyrophosphate; catalysed by Phosphatidate cytidylyltransferase 2 (CDS2); EC 2.7.7.41
5. CDP-DG(i-13:0/i-21:0) + Glycerol 3-phosphate => Cytidine monophosphate + PGP(i-13:0/i-21:0); catalysed by CDP-diacylglycerol--glycerol-3-phosphate 3-phosphatidyltransferase, mitochondrial (PGS1); EC 2.7.8.5
6. PGP(i-13:0/i-21:0) + Water => PG(i-13:0/i-21:0) + Phosphate; catalysed by Phosphatidylglycerophosphatase and protein-tyrosine phosphatase 1 (PTPMT1)
7. CDP-DG(i-22:0/a-13:0) + PG(i-13:0/i-21:0) => Cytidine monophosphate + CL(i-13:0/i-21:0/i-22:0/a-13:0); catalysed by Cardiolipin synthase (CRLS1)

Linked pathways
Glycolysis via Dihydroxyacetone phosphate

Proteins
Phosphatidate cytidylyltransferase 2 (CDS2, O95674); Cardiolipin synthase (CRLS1, Q9UJA2); CDP-diacylglycerol--glycerol-3-phosphate 3-phosphatidyltransferase, mitochondrial (PGS1, Q32NB8); Glycerol-3-phosphate acyltransferase 1, mitochondrial (GPAM, Q9HCL2); Glycerol-3-phosphate dehydrogenase [NAD(+)], cytoplasmic (GPD1, P21695); Phosphatidylglycerophosphatase and protein-tyrosine phosphatase 1 (PTPMT1, Q8WUK0); 1-acyl-sn-glycerol-3-phosphate acyltransferase epsilon (AGPAT5, Q9NUQ2)

Metabolites
CDP-DG(i-13:0/i-21:0); CDP-DG(i-22:0/a-13:0); CL(i-13:0/i-21:0/i-22:0/a-13:0); Coenzyme A; Cytidine monophosphate; Cytidine triphosphate; Dihydroxyacetone phosphate; Glycerol 3-phosphate; Hydrogen Ion; Isoheneicosanoyl-CoA; Isotridecanoyl-CoA; LPA(i-13:0/0:0); NAD; NADH; PA(i-13:0/i-21:0); PG(i-13:0/i-21:0); PGP(i-13:0/i-21:0); Phosphate; Pyrophosphate; Water

References
PMID 16678169, PMID 21173190, PMID 22409430, PMID 18238778, PMID 16460752, PMID 24549054, PMID 7772607, PMID 14702039, PMID 17974005